One subsystem of Gut microbiome atlas model msp_0093, a genome-scale metabolic model of [Clostridium] sp. CAG:62 (metagenomic species pangenome msp_0093): 14 reactions.
The model file names no subsystems; reactions are grouped by the subsystem or pathway that their identifiers have in BiGG, VMH, KEGG or MetaCyc, so a group may be only a fragment of its pathway.

1. ATP:glycerone phosphotransferase, EC 2.7.1.29
   ATP + Glycerone → ADP + Glycerone-phosphate  (cytosol)

2. Glycerol:NAD+ oxidoreductase, EC 1.1.1.1, 1.1.1.2, 1.1.1.21, 1.1.1.72
   NADH + H+ + D-Glyceraldehyde → NAD + Glycerol  (cytosol)

3. ATP:glycerol 3-phosphotransferase, EC 2.7.1.30
   ATP + Glycerol → ADP + Glycerol-3-phosphate  (cytosol)

4. acyl-CoA:sn-glycerol-3-phosphate 1-O-acyltransferase, EC 2.3.1.15
   Glycerol-3-phosphate + Acyl-CoA → CoA + 1-Acyl-sn-glycerol 3-phosphate  (cytosol)

5. 1-acylglycerol-3-phosphate O-acyltransferase, EC 2.3.1.51
   1-Acyl-sn-glycerol 3-phosphate + Acyl-CoA → CoA + 1,2-diacyl-sn-glycerol 3-phosphate  (cytosol)

6. Glycerol hydro-lyase, EC 4.2.1.30
   Glycerol → H2O + 3-Hydroxypropanal  (cytosol)

7. propane-1,3-diol:NAD+ 1-oxidoreductase, EC 1.1.1.202
   NADH + H+ + 3-Hydroxypropanal → NAD + 1,3-Propanediol  (cytosol)

8. Glycerol:NADP+ oxidoreductase, EC 1.1.1.1, 1.1.1.2, 1.1.1.21, 1.1.1.72
   NADPH + H+ + D-Glyceraldehyde → NADP + Glycerol  (cytosol)

9. D-Glyceraldehyde:NAD+ oxidoreductase, EC 1.2.1.3
   H2O + NAD + D-Glyceraldehyde → NADH + 2 H+ + Glycerate  (cytosol)

10. Phosphatidylglycerol:membrane-derived-oligosaccharide-D-glucose, EC 2.7.8.20
   Phosphatidylglycerol + Diglucosyl-diacylglycerol ⇌ 1,2-Diacyl-sn-glycerol + Glycerophosphoglycoglycerolipid  (cytosol)

11. ATP:1,2-diacylglycerol 3-phosphotransferase, EC 2.7.1.107
   ATP + 1,2-Diacyl-sn-glycerol → ADP + 1,2-diacyl-sn-glycerol 3-phosphate  (cytosol)

12. 1,2-Diacyl-sn-glycerol acylhydrolase, EC 3.1.1.3, 3.1.1.79
   H2O + 1,2-Diacyl-sn-glycerol → Carboxylic acid + H+ + Glyceride  (cytosol)

13. Glycerol-ester acylhydrolase, EC 3.1.1.23, 3.1.1.79
   H2O + Glyceride → Carboxylic acid + H+ + Glycerol  (cytosol)

14. Digalactosyl-diacylglycerol galactohydrolase, EC 3.2.1.22
   H2O + DGDG → Galactose + MGDG  (cytosol)

Subsystem: Glycerolipid metabolism